Central Metabolism in an organism or community that the file does not name
Subsystem of SRR9206455.asm1 (Gibbons-Lab/2021_microbiome_course_data), a genome-scale metabolic model of an organism or community that the file does not name. It holds 8 reactions and 12 genes.
The model file names no subsystems; reactions are grouped by the subsystem or pathway that their identifiers have in BiGG, VMH, KEGG or MetaCyc, so a group may be only a fragment of its pathway.

1. 1,3-propanediol dehydrogenase (13PPDH), EC 1.1.1.202
   3-Hydroxypropanal + H+ + Nicotinamide adenine dinucleotide - reduced <=> 1,3-Propanediol + Nicotinamide adenine dinucleotide  (cytosol)
   Genes: k141_46_212
   Rhea 23188, 23189; KEGG R03119; MetaNetX MNXR94691

2. Glycerol-3-phosphate dehydrogenase (FAD) (G3PD), EC 1.1.5.3, 1.1.99.5
   Flavin adenine dinucleotide oxidized + Glycerol 3-phosphate <=> Dihydroxyacetone phosphate + Flavin adenine dinucleotide reduced  (cytosol)
   Genes: k141_30_10
   Rhea 31283, 31284; KEGG R00848; MetaNetX MNXR99875

3. Isobutyryl-CoA mutase (IBTMr), EC 5.4.99.13
   Butanoyl-CoA <=> Isobutyryl-CoA  (cytosol)
   Genes: k141_26_54
   Rhea 13141, 13142; KEGG R01181; MetaNetX MNXR100777

4. Inositol 2-dehydrogenase (INS2D), EC 1.1.1.18
   Myo-Inositol + Nicotinamide adenine dinucleotide => 2-Inosose + H+ + Nicotinamide adenine dinucleotide - reduced  (cytosol)
   Genes: k141_39_230 or k141_39_232 or k141_50_67
   Rhea 16949, 16950; KEGG R01183; MetaNetX MNXR100842

5. 3-oxoacid CoA-transferase (Succinyl-CoA: acetoacetate) (OCOAT1), EC 2.8.3.5
   Acetoacetate + Succinyl-CoA <=> Acetoacetyl-CoA + Succinate  (cytosol)
   Genes: k141_14_76 or k141_34_4
   Rhea 25480, 25481; KEGG R00410; MetaNetX MNXR102148

6. Fumarate reductase / succinate dehydrogenase (irreversible) (periplasmic, membrane potential dissipating) (FRD2rpp)
   2 H+ [periplasm] + Menaquinone 8 [cytosol] + Succinate [cytosol] => Fumarate [cytosol] + 2 H+ [cytosol] + Menaquinol 8 [cytosol]
   Genes: k141_50_92 and k141_50_93 and k141_50_94
   MetaNetX MNXR99638

7. Pyruvate,phosphate dikinase. (PPDK), EC 2.7.9.1
   ATP + Phosphate + Pyruvate => AMP + H+ + Phosphoenolpyruvate + Diphosphate  (cytosol)
   Genes: k141_15_2
   Rhea 10756, 10757; KEGG R00206; MetaNetX MNXR103107

8. Vinylacetyl-CoA Delta-isomerase (VACOAI), EC 5.3.3.3
   Vinylacetyl-CoA <=> Crotonoyl-CoA  (cytosol)
   Rhea 10572, 10573; KEGG R03031; MetaNetX MNXR105181

Genes: k141_46_212, k141_50_92, k141_50_93, k141_50_94, k141_30_10, k141_26_54, k141_39_230, k141_39_232, k141_50_67, k141_14_76, k141_34_4, k141_15_2